blankName (saracardoso/Metabolic_Models): Metabolism of other amino acids
Organism: Homo sapiens
12 reactions and 9 genes.

- ATP + H+ + selenate -> adenylylselenate + PPi in the cytosol. MAR07128 (EC 2.7.7.4), encoded by PAPSS1 or PAPSS2.
- adenylylselenate + ATP -> 3-phosphoadenylylselenate + ADP + H+ in the cytosol. MAR07129 (EC 2.7.1.25), encoded by PAPSS1 or PAPSS2.
- 3-phosphoadenylylselenate + NADPH -> H+ + NADP+ + PAP + selenite in the cytosol. MAR07130, no gene assigned.
- 4 H+ + 3 NADPH + selenite <-> 3 H2O + 3 NADP+ + selenide in the cytosol. MAR07131 (EC 1.8.1.9), encoded by TXNRD2 or TXNRD3 or TXNRD1.
- alanine + H+ + pyridoxal-phosphate + selenide <-> pyridoxine-phosphate + selenocysteine in the cytosol. MAR07133 (EC 4.4.1.16), encoded by SCLY.
- H+ + SAH + se-methyl-L-selenocysteine <-> SAM + selenocysteine in the cytosol. MAR07140 (EC 2.1.1.9), no gene assigned.
- H2O + selenomethionine <-> 2-oxobutyrate + H+ + methaneselenol + NH3 in the cytosol. MAR07137 (EC 4.4.1.1), encoded by CTH.
- H2O + se-methyl-L-selenocysteine -> H+ + methaneselenol + NH3 + pyruvate in the cytosol. MAR07141 (EC 4.4.1.16), encoded by SCLY.
- D-alanine + H2O + O2 -> H+ + H2O2 + NH3 + pyruvate in the peroxisome. MAR07647 (EC 1.4.3.3), encoded by DAO. Closed in the default model.
- D-arginine + H2O + O2 -> 5-guanidino-2-oxopentanoate + H+ + H2O2 + NH3 in the peroxisome. MAR08689 (EC 1.4.3.3), encoded by DAO.
- D-ornithine + H2O + O2 -> 5-amino-2-oxopentanoic acid + H+ + H2O2 + NH3 in the peroxisome. MAR08690 (EC 1.4.3.3), encoded by DAO.
- H+ + hypotaurine + NADH + O2 -> H2O + NAD+ + taurine in the cytosol. MAR13083, encoded by FMO1. PMID 32156684. Closed in the default model.

Genes: PAPSS1, PAPSS2, TXNRD2, TXNRD3, TXNRD1, SCLY, CTH, DAO, FMO1